One subsystem of Path2Models BMID000000141363, a genome-scale metabolic model of Rubrivivax gelatinosus (strain NBRC 100245 / IL144): 66 reactions and 53 genes.
The model assigns no subsystems; reactions are grouped by the KEGG pathway of their KEGG reaction, so a group may be only a fragment of its pathway. Arrows are two-way because the pipeline did not curate directions.

1. ATP:UMP phosphotransferase, EC 2.7.4.14, 2.7.4.22, 2.7.4.25, 2.7.4.4
   UDP + ADP <-> ATP + UMP(2-)  (intracellular)
   Genes: RGE_27370

2. UMP:diphosphate phospho-alpha-D-ribosyltransferase, EC 2.4.2.9
   uracil + 5-phosphoribosyl diphosphate <-> diphosphate(3-) + UMP(2-)  (intracellular)
   Genes: RGE_32780 or RGE_42010 or RGE_45450

3. Orotidine-5'-phosphate:diphosphate phospho-alpha-D-ribosyl-transferase, EC 2.4.2.10
   orotate + 5-phosphoribosyl diphosphate <-> diphosphate(3-) + orotidine 5'-phosphate(3-)  (intracellular)
   Genes: RGE_46720

4. orotidine-5'-phosphate carboxy-lyase (UMP-forming), EC 4.1.1.23
   H(+) + orotidine 5'-phosphate(3-) <-> CO(2) + UMP(2-)  (intracellular)
   Genes: RGE_45870

5. ATP:uridine 5'-phosphotransferase, EC 2.7.1.48
   H(+) + ADP + UMP(2-) <-> uridine + ATP  (intracellular)
   Genes: RGE_38730

6. UTP:uridine 5'-phosphotransferase, EC 2.7.1.48
   2 H(+) + UDP + UMP(2-) <-> UTP (3-) + uridine  (intracellular)
   Genes: RGE_38730

7. GTP:uridine 5'-phosphotransferase, EC 2.7.1.48
   H(+) + uridine + GTP <-> H(+) + GDP(2-) + UMP(2-)  (intracellular)
   Genes: RGE_38730

8. GTP:cytidine 5'-phosphotransferase, EC 2.7.1.-, 2.7.1.48
   H(+) + cytidine + GTP <-> H(+) + GDP(2-) + CMP  (intracellular)
   Genes: RGE_38730

9. ITP:uridine 5'-phosphotransferase, EC 2.7.1.48
   2 H(+) + UMP(2-) + IDP <-> uridine + ITP(3-)  (intracellular)
   Genes: RGE_38730

10. ITP:cytidine 5'-phosphotransferase, EC 2.7.1.48
   2 H(+) + CMP + IDP <-> cytidine + ITP(3-)  (intracellular)
   Genes: RGE_38730

11. ATP:cytidine 5'-phosphotransferase, EC 2.7.1.-, 2.7.1.48, 2.7.1.76
   H(+) + CMP + ADP <-> ATP + cytidine  (intracellular)
   Genes: RGE_38730

12. UTP:cytidine 5'-phosphotransferase, EC 2.7.1.48
   2 H(+) + UDP + CMP <-> UTP (3-) + cytidine  (intracellular)
   Genes: RGE_38730

13. dATP:cytidine 5'-phosphotransferase, EC 2.7.1.48
   H(+) + CMP + dADP <-> dATP + cytidine  (intracellular)
   Genes: RGE_38730

14. dGTP:cytidine 5'-phosphotransferase, EC 2.7.1.48
   2 H(+) + CMP + dGDP <-> cytidine + dGTP(3-)  (intracellular)
   Genes: RGE_38730

15. dTTP:cytidine 5'-phosphotransferase, EC 2.7.1.48
   2 H(+) + dTDP + CMP <-> cytidine + dTTP(3-)  (intracellular)
   Genes: RGE_38730

16. dCTP:cytidine 5'-phosphotransferase, EC 2.7.1.48
   2 H(+) + CMP + dCDP <-> cytidine + dCTP(3-)  (intracellular)
   Genes: RGE_38730

17. dUTP:cytidine 5'-phosphotransferase, EC 2.7.1.48
   2 H(+) + CMP + dUDP <-> cytidine + dUTP(3-)  (intracellular)
   Genes: RGE_38730

18. Cytidine-5'-monophosphate phosphohydrolase, EC 3.1.3.1, 3.1.3.2, 3.1.3.5
   H2O + CMP <-> cytidine + phosphate  (intracellular)
   Genes: RGE_05350 or RGE_07790 or RGE_33360 or RGE_45750

19. Cytidine aminohydrolase, EC 3.5.4.5
   H(+) + H2O + cytidine <-> NH4(+) + uridine  (intracellular)
   Genes: RGE_11860 or RGE_45570

20. CTP aminohydrolase, EC 3.5.4.13
   H(+) + H2O + CTP(3-) <-> UTP (3-) + NH4(+)  (intracellular)
   Genes: RGE_36560

21. UTP:ammonia ligase (ADP-forming), EC 6.3.4.2
   2 H(+) + CTP(3-) + ADP + phosphate <-> UTP (3-) + NH4(+) + ATP  (intracellular)
   Genes: RGE_15020

22. Cytosine aminohydrolase, EC 3.5.4.1
   H(+) + H2O + cytosine <-> NH4(+) + uracil  (intracellular)
   Genes: RGE_45440

23. dCTP aminohydrolase, EC 3.5.4.13, 3.5.4.14
   H(+) + H2O + dCTP(3-) <-> NH4(+) + dUTP(3-)  (intracellular)
   Genes: RGE_36560

24. dUTP:uridine 5'-phosphotransferase, EC 2.7.1.48
   2 H(+) + dUDP + UMP(2-) <-> uridine + dUTP(3-)  (intracellular)
   Genes: RGE_38730

25. 2'-Deoxyuridine 5'-triphosphate:oxydized-thioredoxin 2'-oxidoreductase, EC 1.17.4.2
   thioredoxin disulfide + H2O + dUTP(3-) <-> UTP (3-) + thioredoxin  (intracellular)
   Genes: RGE_03830

26. 2'-Deoxyuridine 5'-diphosphate:oxidized-thioredoxin 2'-oxidoreductase, EC 1.17.4.1
   thioredoxin + UDP <-> thioredoxin disulfide + H2O + dUDP  (intracellular)
   Genes: RGE_23000 or RGE_42310 or RGE_42320

27. ATP:dUDP phosphotransferase, EC 2.7.4.6
   H(+) + ATP + dUDP <-> dUTP(3-) + ADP  (intracellular)
   Genes: RGE_27600

28. dUTP nucleotidohydrolase, EC 3.6.1.19, 3.6.1.23
   H2O + dUTP(3-) <-> H(+) + diphosphate(3-) + dUMP  (intracellular)
   Genes: RGE_34870 or RGE_35470

29. ATP:dUMP phosphotransferase, EC 2.7.4.14, 2.7.4.22, 2.7.4.25, 2.7.4.4, 2.7.4.9, 2.7.4.-
   dUDP + ADP <-> dUMP + ATP  (intracellular)
   Genes: RGE_26090

30. 5,10-Methylenetetrahydrofolate:dUMP C-methyltransferase, EC 2.1.1.45
   (6R)-5,10-methylenetetrahydrofolate + dUMP <-> dTMP + dihydrofolate(2-)  (intracellular)
   Genes: RGE_14480 or RGE_29970

31. ATP:dTMP phosphotransferase, EC 2.7.4.12, 2.7.4.9
   dTDP + ADP <-> dTMP + ATP  (intracellular)
   Genes: RGE_26090

32. Thymidylate 5'-phosphohydrolase, EC 3.1.3.35, 3.1.3.5
   H2O + dTMP <-> thymidine + phosphate  (intracellular)
   Genes: RGE_05350 or RGE_07790 or RGE_33360 or RGE_45750

33. thymidine:phosphate deoxy-alpha-D-ribosyltransferase, EC 2.4.2.2, 2.4.2.4
   thymidine + phosphate <-> thymine + 2-deoxy-alpha-D-ribose 1-phosphate(2-)  (intracellular)
   Genes: RGE_41970 or RGE_45760

34. deoxyuridine:orthophosphate 2-deoxy-D-ribosyltransferase, EC 2.4.2.1, 2.4.2.2, 2.4.2.23, 2.4.2.4
   2'-deoxyuridine + phosphate <-> uracil + 2-deoxy-alpha-D-ribose 1-phosphate(2-)  (intracellular)
   Genes: RGE_45580 or RGE_41970 or RGE_45760

35. 5-Methylcytosine aminohydrolase, EC 3.5.4.1
   H(+) + H2O + 5-methylcytosine <-> NH4(+) + thymine  (intracellular)
   Genes: RGE_45440

36. Deoxycytidine aminohydrolase, EC 3.5.4.14, 3.5.4.5
   H(+) + H2O + 2'-deoxycytidine <-> NH4(+) + 2'-deoxyuridine  (intracellular)
   Genes: RGE_11860 or RGE_45570

37. UTP:RNA uridylyltransferase, EC 2.7.7.48, 2.7.7.52, 2.7.7.6
   diphosphate(3-) + A 3'-phosphopolynucleotide <-> UTP (3-) + A 3'-phosphopolynucleotide  (intracellular)
   Genes: RGE_03200 or RGE_03210 or RGE_03560 or RGE_35670

38. polyribonucleotide:phosphate uridylyltransferase, EC 2.7.7.8
   UDP + A 3'-phosphopolynucleotide <-> A 3'-phosphopolynucleotide + phosphate  (intracellular)
   Genes: RGE_15530

39. CTP:RNA cytidylyltransferase (DNA-directed), EC 2.7.7.48, 2.7.7.6
   A 3'-phosphopolynucleotide + CTP(3-) <-> diphosphate(3-) + A 3'-phosphopolynucleotide  (intracellular)
   Genes: RGE_03200 or RGE_03210 or RGE_03560 or RGE_35670

40. polyribonucleotide:phosphate cytidylyltransferase, EC 2.7.7.8
   CDP + A 3'-phosphopolynucleotide <-> A 3'-phosphopolynucleotide + phosphate  (intracellular)
   Genes: RGE_15530

41. Deoxycytidine triphosphate:DNA deoxynucleotidyltransferase (DNA-directed), EC 2.7.7.7
   diphosphate(3-) + DNA <-> dCTP(3-) + DNA  (intracellular)
   Genes: RGE_00020 or RGE_13680 or RGE_18670 or RGE_26080 or RGE_29130 or RGE_33000 or RGE_33870 or RGE_43320 or RGE_45180

42. dCTP:uridine 5'-phosphotransferase, EC 2.7.1.48
   2 H(+) + dCDP + UMP(2-) <-> uridine + dCTP(3-)  (intracellular)
   Genes: RGE_38730

43. 2'-Deoxyuridine 5'-triphosphate:oxydized-thioredoxin 2'-oxidoreductase, EC 1.17.4.2
   thioredoxin + CTP(3-) <-> thioredoxin disulfide + H2O + dCTP(3-)  (intracellular)
   Genes: RGE_03830

44. ATP:dCDP phosphotransferase, EC 2.7.4.6
   H(+) + ATP + dCDP <-> dCTP(3-) + ADP  (intracellular)
   Genes: RGE_27600

45. NADPH:oxidized-thioredoxin oxidoreductase, EC 1.6.4.5, 1.8.1.9
   H(+) + thioredoxin disulfide + NADPH <-> thioredoxin + NADP(+)  (intracellular)
   Genes: RGE_23410 or RGE_34150

46. 3-hydroxypropionate:NADP+ oxidoreductase, EC 1.1.1.-, 1.1.1.298
   H(+) + 3-oxopropanoate + NADPH <-> NADP(+) + 3-hydroxypropanoate  (intracellular)
   Genes: RGE_36840

47. 2'-Deoxycytidine diphosphate:oxidized-thioredoxin 2'-oxidoreductase, EC 1.17.4.1
   thioredoxin + CDP <-> thioredoxin disulfide + H2O + dCDP  (intracellular)
   Genes: RGE_23000 or RGE_42310 or RGE_42320

48. dATP:uridine 5'-phosphotransferase, EC 2.7.1.48
   H(+) + dADP + UMP(2-) <-> dATP + uridine  (intracellular)
   Genes: RGE_38730

49. dGTP:uridine 5'-phosphotransferase, EC 2.7.1.48
   2 H(+) + dGDP + UMP(2-) <-> uridine + dGTP(3-)  (intracellular)
   Genes: RGE_38730

50. dTTP:uridine 5'-phosphotransferase, EC 2.7.1.48
   2 H(+) + dTDP + UMP(2-) <-> uridine + dTTP(3-)  (intracellular)
   Genes: RGE_38730

51. deoxythymidine triphosphate:DNA deoxynucleotidyltransferase (DNA-directed), EC 2.7.7.7
   diphosphate(3-) + DNA <-> dTTP(3-) + DNA  (intracellular)
   Genes: RGE_00020 or RGE_13680 or RGE_18670 or RGE_26080 or RGE_29130 or RGE_33000 or RGE_33870 or RGE_43320 or RGE_45180

52. ATP:dTDP phosphotransferase, EC 2.7.4.6
   H(+) + dTDP + ATP <-> dTTP(3-) + ADP  (intracellular)
   Genes: RGE_27600

53. Uridine 5'-monophosphate phosphohydrolase, EC 3.1.3.1, 3.1.3.2, 3.1.3.25, 3.1.3.31, 3.1.3.5, 3.1.4.16
   H2O + UMP(2-) <-> uridine + phosphate  (intracellular)
   Genes: RGE_05350 or RGE_07790 or RGE_33360 or RGE_45750

54. Uridine triphosphate pyrophosphohydrolase, EC 3.1.3.31, 3.1.4.1, 3.6.1.19, 3.6.1.23, 3.6.1.8, 3.6.1.9
   H(+) + diphosphate(3-) + UMP(2-) <-> UTP (3-) + H2O  (intracellular)
   Genes: RGE_35470

55. ATP:UDP phosphotransferase, EC 2.7.4.6
   H(+) + UDP + ATP <-> UTP (3-) + ADP  (intracellular)
   Genes: RGE_27600

56. UTP:L-glutamine amido-ligase (ADP-forming), EC 6.3.4.2
   2 H(+) + CTP(3-) + ADP + L-glutamate + phosphate <-> UTP (3-) + H2O + ATP + L-glutamine zwitterion  (intracellular)
   Genes: RGE_15020

57. hydrogen-carbonate:L-glutamine amido-ligase (ADP-forming, carbamate-phosphorylating), EC 6.3.5.5
   H2O + 2 ATP + L-glutamine zwitterion + bicarbonate <-> 2 H(+) + carbamoyl phosphate(2-) + 2 ADP + L-glutamate + phosphate  (intracellular)
   Genes: RGE_33290 or RGE_33300

58. carbamoyl-phosphate:L-aspartate carbamoyltransferase, EC 2.1.3.2
   H(+) + N-carbamoyl-L-aspartate(2-) + phosphate <-> carbamoyl phosphate(2-) + L-aspartate(1-)  (intracellular)
   Genes: RGE_42000

59. (S)-dihydroorotate:fumarate oxidoreductase, EC 1.3.98.1
   orotate + succinate(2-) <-> (S)-dihydroorotate + fumarate(2-)  (intracellular)
   Genes: RGE_16150

60. (S)-dihydroorotate amidohydrolase, EC 3.5.2.3
   H2O + (S)-dihydroorotate <-> H(+) + N-carbamoyl-L-aspartate(2-)  (intracellular)
   Genes: RGE_09370 or RGE_41990

61. (S)-dihydroorotate:quinone oxidoreductase, EC 1.3.5.2
   orotate + a quinol <-> a quinone + (S)-dihydroorotate  (intracellular)
   Genes: RGE_16150

62. (S)-dihydroorotate:NAD+ oxidoreductase, EC 1.3.1.14, 1.3.3.2, 1.3.99.11
   H(+) + NADH(2-) + orotate <-> (S)-dihydroorotate + NAD(+)  (intracellular)
   Genes: RGE_16150

63. ATP:CDP phosphotransferase, EC 2.7.4.3, 2.7.4.6
   H(+) + CDP + ATP <-> CTP(3-) + ADP  (intracellular)
   Genes: RGE_27600

64. 2'-Deoxycytidine 5'-monophosphate phosphohydrolase, EC 3.1.3.-, 3.1.3.5
   H2O + dCMP(2-) <-> 2'-deoxycytidine + phosphate  (intracellular)
   Genes: RGE_05350 or RGE_07790 or RGE_33360 or RGE_45750

65. 2',3'-Cyclic UMP 3'-nucleotidohydrolase, EC 3.1.4.16
   H2O + 2',3'-cyclic UMP <-> H(+) + 3'-UMP  (intracellular)
   Genes: RGE_32330

66. 2',3'-Cyclic CMP 3'-nucleotidohydrolase, EC 3.1.4.16
   H2O + 2',3'-cyclic CMP <-> H(+) + 3'-CMP  (intracellular)
   Genes: RGE_32330

Genes: RGE_23000, RGE_42310, RGE_42320, RGE_27370, RGE_33290, RGE_33300, RGE_42000, RGE_09370, RGE_41990, RGE_16150, RGE_46720, RGE_15530, RGE_03200, RGE_03210, RGE_03560, RGE_35670, RGE_27600, RGE_36560, RGE_15020, RGE_32780, RGE_42010, RGE_45450, RGE_38730, RGE_05350, RGE_07790, RGE_33360, RGE_45750, RGE_11860, RGE_45570, RGE_45440, RGE_23410, RGE_34150, RGE_03830, RGE_00020, RGE_13680, RGE_18670, RGE_26080, RGE_29130, RGE_33000, RGE_33870, RGE_43320, RGE_45180, RGE_34870, RGE_35470, RGE_26090, RGE_45580, RGE_41970, RGE_45760, RGE_14480, RGE_29970, RGE_45870, RGE_32330, RGE_36840

Subsystem: Pyrimidine metabolism